Organism: Bradyrhizobium japonicum USDA 6
Category: Metabolite Pathway / Metabolic
Propagated by homology from SMP0000853

Summary
The biosynthesis of glutathione starts with the introduction of L-glutamic acid through either a glutamate:sodium symporter, glutamate / aspartate : H+ symporter GltP or a glutamate / aspartate ABC transporter. Once in the cytoplasm, L-glutamice acid reacts with L-cysteine through an ATP glutamate-cysteine ligase resulting in gamma-glutamylcysteine. This compound reacts which Glycine through an ATP driven glutathione synthetase thus catabolizing Glutathione. This compound is metabolized through a spontaneous reaction with an oxidized glutaredoxin resulting in a reduced glutaredoxin and an oxidized glutathione. This compound is reduced by a NADPH glutathione reductase resulting in a glutathione. Glutathione can then be degraded into various different glutathione containing compounds by reacting with a napthalene or Bromobenzene-2,3-oxide through a glutathione S-transferase.

Pathway: Glutathione Metabolism (SMP0406202)